One subsystem of Gut microbiome atlas model msp_0698, a genome-scale metabolic model of Faecalitalea cylindroides (metagenomic species pangenome msp_0698): 16 reactions.
The model file names no subsystems; reactions are grouped by the subsystem or pathway that their identifiers have in BiGG, VMH, KEGG or MetaCyc, so a group may be only a fragment of its pathway.

- ATP + NAD -> NADP + ADP in the cytosol. ATP:NAD+ 2'-phosphotransferase (EC 2.7.1.23), no gene assigned.
- ATP + Nicotinamide ribonucleotide <-> NAD + PPi in the cytosol. ATP:nicotinamide-nucleotide adenylyltransferase (EC 2.7.7.1, 2.7.7.18), no gene assigned.
- O2 + L-Aspartate -> H2O2 + H+ + Iminoaspartate in the cytosol. L-aspartate oxidase (EC 1.4.3.16), no gene assigned.
- Glycerone-phosphate + Iminoaspartate -> 2 H2O + Phosphate + H+ + Quinolinate in the cytosol. quinolinate synthase (EC 2.5.1.72), no gene assigned.
- CO2 + PPi + Nicotinate ribonucleotide <-> 2 H+ + PRPP + Quinolinate in the cytosol. Nicotinate-nucleotide:pyrophosphate phosphoribosyltransferase (EC 2.4.2.19), no gene assigned.
- PPi + Nicotinate ribonucleotide <-> H+ + PRPP + Niacin in the cytosol. Nicotinate D-ribonucleotide:pyrophosphate phosphoribosyltransferase (EC 2.4.2.11), no gene assigned.
- Phosphate + Nicotinate D-ribonucleoside <-> Niacin + Ribose 1-phosphate in the cytosol. Nicotinate D-ribonucleoside:orthophosphate ribosyltransferase (EC 2.4.2.1), no gene assigned.
- Phosphate + N-Ribosylnicotinamide <-> Nicotinamide + Ribose 1-phosphate in the cytosol. N-Ribosylnicotinamide:orthophosphate ribosyltransferase (EC 2.4.2.1), no gene assigned.
- 2,3-Dimethylmalate -> Pyruvate + Propionate in the cytosol. 2,3-Dimethylmalate pyruvate-lyase (EC 4.1.3.32), no gene assigned.
- NADPH + H+ + 6-Hydroxynicotinate -> H2O + NADP + Niacin in the cytosol. nicotinate:NADP+ 6-oxidoreductase (hydroxylating) (EC 1.17.1.5), no gene assigned.
- H2O + Nicotinamide ribonucleotide -> NH3 + Nicotinate ribonucleotide in the cytosol. Nicotinamide-D-ribonucleotide amidohydrolase (EC 3.5.1.42), no gene assigned.
- ATP + Nicotinate ribonucleotide <-> PPi + Deamido-NAD in the cytosol. ATP:nicotinamide-nucleotide adenylyltransferase (EC 2.7.7.1, 2.7.7.18), no gene assigned.
- H2O + ATP + L-Glutamine + Deamido-NAD -> NAD + PPi + AMP + L-Glutamate in the cytosol. Deamido-NAD+:L-glutamine amido-ligase (AMP-forming) (EC 6.3.5.1), no gene assigned.
- H2O + Nicotinate ribonucleotide -> Phosphate + H+ + Nicotinate D-ribonucleoside in the cytosol. Nicotinate D-ribonucleotide phosphohydrolase (EC 3.1.3.5), no gene assigned.
- H2O + Nicotinamide ribonucleotide -> Phosphate + H+ + N-Ribosylnicotinamide in the cytosol. Nicotinamide ribonucleotide phosphohydrolase (EC 3.1.3.5), no gene assigned.
- H2O + N-Ribosylnicotinamide -> H+ + D-Ribose + Nicotinamide in the cytosol. N-Ribosylnicotinamide ribohydrolase (EC 3.2.2.1), no gene assigned.

Subsystem: Nicotinate and nicotinamide metabolism